One subsystem of Lactobacillus rhamnosus L31 (Tjmoutinho/Lactobacillus), a genome-scale metabolic model of Lacticaseibacillus rhamnosus: 3 reactions and 3 genes.
The model file names no subsystems; reactions are grouped by the subsystem or pathway that their identifiers have in BiGG, VMH, KEGG or MetaCyc, so a group may be only a fragment of its pathway.

1. glutamate racemase, EC 5.1.1.3
   L-Glutamate <=> D-Glutamate  (cytosol)
   Genes: 1390386_._3_._peg_._2810 or 1390386_._3_._peg_._2184

2. UDP-N-acetylmuramoyl-L-alanine:D-glutamate ligase(ADP-forming), EC 6.3.2.9
   ATP + D-Glutamate + UDP-N-acetylmuramoyl-L-alanine => ADP + Phosphate + H+ + UDP-N-acetylmuramoyl-L-alanyl-D-glutamate  (cytosol)
   Genes: 1390386_._3_._peg_._479

3. UDP-N-acetylmuramate:L-alanine ligase (ADP-forming), EC 6.3.2.8
   ATP + L-Alanine + UDP-MurNAc => ADP + Phosphate + H+ + UDP-N-acetylmuramoyl-L-alanine  (cytosol)

Subsystem: D-Glutamine and D-glutamate metabolism